De Novo Triacylglycerol Biosynthesis TG(14:1(9Z)/18:2(9Z,12Z)/22:5(7Z,10Z,13Z,16Z,19Z)) (SMP0073279, PW074295)

Organism: Bos taurus
Category: Metabolic

Summary
A triglyceride (TG, triacylglycerol, TAG, or triacylglyceride) is an ester derived from glycerol and three fatty acids. Triglycerides are the main constituents of body fat in humans and other animals, as well as vegetable fat. They are also present in the blood to enable the bidirectional transference of adipose fat and blood glucose from the liver, and are a major component of human skin oils (Wikipedia). De novo biosynthesis of triglycerides is also known as the phosphatidic acid pathway, and it is mainly associated with the liver and adipose tissue. All membrane-localized enzymes are coloured dark green in the image. First, dihydroxyacetone phosphate (or glycerone phosphate) from glycolysis is used by the cytosolic enzyme glycerol-3-phosphate dehydrogenase [NAD(+)] to synthesize sn-glycerol 3-phosphate. Second, the mitochondrial outer membrane enzyme glycerol-3-phosphate acyltransferase esterifies an acyl-group to the sn-1 position of sn-glycerol 3-phosphate to form 1-acyl-sn-glycerol 3-phosphate (lysophosphatidic acid or LPA). The next three steps are localized to the endoplasmic reticulum membrane. The enzyme 1-acyl-sn-glycerol-3-phosphate acyltransferase converts LPA into phosphatidic acid (1,2-diacyl-sn-glycerol 3-phosphate) by esterifying an acyl-group to the sn-2 position of the glycerol backbone. Next, magnesium-dependent phosphatidate phosphatase catalyzes the conversion of phosphatidic acid into diacylglycerol. Last, the enzyme diacylglycerol O-acyltransferase synthesizes triacylglycerol from diacylglycerol and a fatty acyl-CoA.

Steps
1. NADH + Dihydroxyacetone phosphate + Hydrogen Ion => NAD + Glycerol 3-phosphate; enzyme: Glycerol-3-phosphate dehydrogenase [NAD(+)], cytoplasmic (GPD1)
2. Myristoleoyl-CoA + Glycerol 3-phosphate => Coenzyme A + LPA(14:1(9Z)/0:0); enzyme: Dihydroxyacetone phosphate acyltransferase (GNPAT)
3. Transport: LPA(14:1(9Z)/0:0) [Mitochondrial Outer Membrane] => LPA(14:1(9Z)/0:0) [Endoplasmic Reticulum Membrane]
4. Linoleoyl-CoA + LPA(14:1(9Z)/0:0) => Coenzyme A + PA(14:1(9Z)/18:2(9Z,12Z)); enzyme: 1-acyl-sn-glycerol-3-phosphate acyltransferase alpha (AGPAT1)
5. Water + PA(14:1(9Z)/18:2(9Z,12Z)) => DG(14:1(9Z)/18:2(9Z,12Z)/0:0) + Phosphate; enzyme: Lipin 1 (LPIN1)
6. Clupanodonoyl-CoA + DG(14:1(9Z)/18:2(9Z,12Z)/0:0) => Coenzyme A + TG(14:1(9Z)/18:2(9Z,12Z)/22:5(7Z,10Z,13Z,16Z,19Z)); enzyme: Diacylglycerol O-acyltransferase 1 (DGAT1)

Linked pathways
Glycolysis via Dihydroxyacetone phosphate

Proteins
Glycerol-3-phosphate dehydrogenase [NAD(+)], cytoplasmic (GPD1, Q5EA88); Dihydroxyacetone phosphate acyltransferase (GNPAT, A4IF87); Lipin 1 (LPIN1, E1BPE8); Diacylglycerol O-acyltransferase 1 (DGAT1, Q8MK44); 1-acyl-sn-glycerol-3-phosphate acyltransferase alpha (AGPAT1, Q95JH2)

Metabolites
Clupanodonoyl-CoA; Coenzyme A; DG(14:1(9Z)/18:2(9Z,12Z)/0:0); Dihydroxyacetone phosphate; Glycerol 3-phosphate; Hydrogen Ion; LPA(14:1(9Z)/0:0); Linoleoyl-CoA; Myristoleoyl-CoA; NAD; NADH; PA(14:1(9Z)/18:2(9Z,12Z)); Phosphate; TG(14:1(9Z)/18:2(9Z,12Z)/22:5(7Z,10Z,13Z,16Z,19Z)); Water